Microbial metabolism in diverse environments - Burkholderia pseudomallei K96243 (part 2 of 3)
KEGG pathway bps01120
Organism: Burkholderia pseudomallei K96243 (Prokaryotes > Bacteria > Betaproteobacteria > Burkholderia)
Projected from a reference pathway through KEGG orthologs, so not all of it need apply to this organism.

## Further reactions
* Glutaryl-CoA <=> Crotonoyl-CoA. Glutaryl-CoA + Electron-transferring flavoprotein <=> Crotonoyl-CoA + Reduced electron-transferring flavoprotein + CO2 (R02488, EC 1.3.8.6). Catalysed by glutaryl-CoA dehydrogenase: BPSL2747.
* D-Lysine <=> 6-Amino-2-oxohexanoate (R13034). Catalysed by D-lysine oxidase: BPSS0574.
* Delta1-Piperideine-2-carboxylate <=> L-Pipecolate. L-Pipecolate + NADP+ <=> Delta1-Piperideine-2-carboxylate + NADPH + H+ (R02203, EC 1.5.1.1, 1.5.1.21). Catalysed by delta1-piperideine-2-carboxylate reductase: BPSS0328; 1-piperideine-2-carboxylate/1-pyrroline-2-carboxylate reductase [NAD(P)H]: BPSS0940.
* L-2-Aminoadipate 6-semialdehyde <=> L-2-Aminoadipate (R13037). Catalysed by L-aminoadipate-semialdehyde dehydrogenase: BPSS1466.
* Glycine <=> L-Serine. 5,10-Methylenetetrahydrofolate + Glycine + H2O <=> Tetrahydrofolate + L-Serine (R00945, EC 2.1.2.1). Catalysed by glycine hydroxymethyltransferase: glyA (BPSL2758), glyA (BPSS0547).
* Hydroxypyruvate <=> D-Glycerate. D-Glycerate + NAD+ <=> Hydroxypyruvate + NADH + H+ (R01388, EC 1.1.1.81). Catalysed by glyoxylate/hydroxypyruvate/2-ketogluconate reductase: tkrA (BPSL1577), BPSL2459; glyoxylate/hydroxypyruvate reductase: BPSL0334.
* D-Glycerate <=> 2-Phospho-D-glycerate. D-Glycerate + ATP <=> 2-Phospho-D-glycerate + ADP (R08572, EC 2.7.1.165). Catalysed by glycerate 2-kinase: BPSL1401, glxK (BPSS0127).
* 2-Phospho-D-glycerate <=> Phosphoenolpyruvate. 2-Phospho-D-glycerate <=> Phosphoenolpyruvate + H2O (R00658, EC 4.2.1.11). Catalysed by enolase 1/2/3: eno (BPSL2270).
* trans-Cinnamate <=> cis-3-(3-Carboxyethenyl)-3,5-cyclohexadiene-1,2-diol. trans-Cinnamate + Oxygen + NADH + H+ <=> cis-3-(3-Carboxyethenyl)-3,5-cyclohexadiene-1,2-diol + NAD+ (R06783, EC 1.14.12.19). Catalysed by 3-phenylpropionate/trans-cinnamate dioxygenase ferredoxin reductase component: BPSS0906; 3-phenylpropionate/trans-cinnamate dioxygenase ferredoxin component: BPSS0894.
* trans-3-Hydroxycinnamate <=> trans-2,3-Dihydroxycinnamate. trans-3-Hydroxycinnamate + Oxygen + NADH + H+ <=> trans-2,3-Dihydroxycinnamate + H2O + NAD+ (R06787, EC 1.14.13.127). Catalysed by 3-(3-hydroxy-phenyl)propionate hydroxylase: BPSL2742.
* p-Tolualdehyde <=> Toluate. p-Tolualdehyde + NADP+ + H2O <=> Toluate + NADPH + H+ (R05289, EC 1.2.1.28). Catalysed by benzaldehyde dehydrogenase (NAD): BPSL0843.
* 2-Methylbenzaldehyde <=> o-Toluate. 2-Methylbenzaldehyde + NADP+ + H2O <=> o-Toluate + NADPH + H+ (R05663, EC 1.2.1.28). Catalysed by benzaldehyde dehydrogenase (NAD): BPSL0843.
* 3-Methylbenzaldehyde <=> m-Methylbenzoate. 3-Methylbenzaldehyde + NADP+ + H2O <=> m-Methylbenzoate + NADPH + H+ (R05664, EC 1.2.1.28). Catalysed by benzaldehyde dehydrogenase (NAD): BPSL0843.
* Acetate <=> Acetyl-CoA. ATP + Acetate + CoA <=> AMP + Diphosphate + Acetyl-CoA (R00235, EC 6.2.1.1). Catalysed by acetyl-CoA synthetase: BPSL1380, acoE (BPSS0375), BPSS0618.
* 10-Formyltetrahydrofolate <=> 5,10-Methenyltetrahydrofolate. 5,10-Methenyltetrahydrofolate + H2O <=> 10-Formyltetrahydrofolate + H+ (R01655, EC 3.5.4.9). Catalysed by methylenetetrahydrofolate dehydrogenase (NADP+) / methenyltetrahydrofolate cyclohydrolase: folD (BPSL2304).
* 5,10-Methenyltetrahydrofolate <=> 5,10-Methylenetetrahydrofolate. 5,10-Methylenetetrahydrofolate + NADP+ <=> 5,10-Methenyltetrahydrofolate + NADPH (R01220, EC 1.5.1.5). Catalysed by methylenetetrahydrofolate dehydrogenase (NADP+) / methenyltetrahydrofolate cyclohydrolase: folD.
* 5,10-Methylenetetrahydrofolate <=> 5-Methyltetrahydrofolate. 5-Methyltetrahydrofolate + NAD+ <=> 5,10-Methylenetetrahydrofolate + NADH + H+ (R07168, EC 1.5.1.54). Catalysed by methylenetetrahydrofolate reductase (NADH): metF (BPSL3288).
* 5-Aminopentanal <=> 5-Aminopentanoate. 5-Aminopentanal + NAD+ + H2O <=> 5-Aminopentanoate + NADH + H+ (R12215, EC 1.2.1.19). Catalysed by aminobutyraldehyde dehydrogenase: BPSS0307.
* (2R)-3-Sulfolactate <=> 3-Sulfopyruvate. (2R)-3-Sulfolactate + NAD+ <=> 3-Sulfopyruvate + NADH + H+ (R07136, EC 1.1.1.37). Catalysed by malate dehydrogenase: mdh.
* D-Galactonate <=> 2-Dehydro-3-deoxy-D-galactonate. D-Galactonate <=> 2-Dehydro-3-deoxy-D-galactonate + H2O (R03033, EC 4.2.1.6). Catalysed by galactonate dehydratase: BPSL0699.
* D-Altronate <=> 2-Dehydro-3-deoxy-D-gluconate. D-Altronate <=> 2-Dehydro-3-deoxy-D-gluconate + H2O (R01540, EC 4.2.1.7). Catalysed by altronate dehydratase large subunit: BPSS0790.
* 2-Dehydro-3-deoxy-D-gluconate <=> 2-Dehydro-3-deoxy-6-phospho-D-gluconate. ATP + 2-Dehydro-3-deoxy-D-gluconate <=> ADP + 2-Dehydro-3-deoxy-6-phospho-D-gluconate (R01541, EC 2.7.1.45). Catalysed by 2-dehydro-3-deoxygluconokinase: BPSL1539, BPSL1575.
* 3-Oxopropanoate <=> Acetyl-CoA. 3-Oxopropanoate + CoA + NAD+ <=> Acetyl-CoA + CO2 + NADH + H+ (R00705, EC 1.2.1.18, 1.2.1.27). Catalysed by malonate-semialdehyde dehydrogenase (acetylating) / methylmalonate-semialdehyde dehydrogenase: msdA (BPSL3420), mmsA (BPSS0619), BPSS0743.
* 3-Oxopropanoate <=> Acetyl-CoA. 3-Oxopropanoate + CoA + NADP+ <=> Acetyl-CoA + CO2 + NADPH + H+ (R00706, EC 1.2.1.18). Catalysed by malonate-semialdehyde dehydrogenase (acetylating) / methylmalonate-semialdehyde dehydrogenase: msdA, mmsA, BPSS0743.
* Glycerone <=> Glycerone phosphate. ATP + Glycerone <=> ADP + Glycerone phosphate (R01011, EC 2.7.1.29). Catalysed by triose/dihydroxyacetone kinase / FAD-AMP lyase (cyclizing): BPSL1613.
* D-Fructose 6-phosphate <=> D-Fructose 1,6-bisphosphate. ATP + D-Fructose 6-phosphate <=> ADP + D-Fructose 1,6-bisphosphate (R00756, EC 2.7.1.11). Catalysed by 6-phosphofructokinase 2: BPSS1957.
* (S)-Malate <=> Pyruvate + CO2. (S)-Malate + NADP+ <=> Pyruvate + CO2 + NADPH + H+ (R00216, EC 1.1.1.40). Catalysed by malate dehydrogenase (oxaloacetate-decarboxylating)(NADP+): maeB (BPSL2959), BPSL3242.
* Benzaldehyde <=> Benzoate. Benzaldehyde + NAD+ + H2O <=> Benzoate + NADH + H+ (R01419, EC 1.2.1.28). Catalysed by benzaldehyde dehydrogenase (NAD): BPSL0843.
* Nitrate <=> Nitrite. Nitrate + Hydroquinone <=> Nitrite + Quinone + H2O (R09497, EC 1.7.5.1). Catalysed by nitrate reductase / nitrite oxidoreductase, alpha subunit: narG; nitrate reductase / nitrite oxidoreductase, beta subunit: narH; nitrate reductase gamma subunit: BPSL2312, narI.
* Thiosulfate <=> Tetrathionate. 2 Thiosulfate + 2 Ferricytochrome c <=> Tetrathionate + 2 Ferrocytochrome c (R00029, EC 1.8.2.2). Catalysed by thiosulfate dehydrogenase: BPSS1729.
* Acetaldehyde <=> Acetate. Acetaldehyde + NAD+ + H2O <=> Acetate + NADH + H+ (R00710, EC 1.2.1.3). Catalysed by aldehyde dehydrogenase (NAD+): BPSL1020, BPSL1550.
* Acetaldehyde <=> Acetate. Acetaldehyde + NADP+ + H2O <=> Acetate + NADPH + H+ (R00711, EC 1.2.1.-). Catalysed by aldehyde dehydrogenase: acoD (BPSL3369).
* Glycolate <=> Glyoxylate. Glycolate + NADP+ <=> Glyoxylate + NADPH + H+ (R00465, EC 1.1.1.79). Catalysed by glyoxylate/hydroxypyruvate/2-ketogluconate reductase: tkrA, BPSL2459; glyoxylate/hydroxypyruvate reductase: BPSL0334.
* Glycolate <=> Glyoxylate. Glycolate + Oxygen <=> Glyoxylate + Hydrogen peroxide (R00475, EC 1.1.3.15). Catalysed by glycolate dehydrogenase FAD-linked subunit: glcD (BPSL2843); glycolate dehydrogenase FAD-binding subunit: glcE (BPSL2844); glycolate dehydrogenase iron-sulfur subunit: glcF (BPSL2845).
* Glycolate <=> Glyoxylate. Glycolate + Acceptor <=> Glyoxylate + Reduced acceptor (R00476, EC 1.1.99.14). Catalysed by glycolate dehydrogenase FAD-linked subunit: glcD; glycolate dehydrogenase FAD-binding subunit: glcE; glycolate dehydrogenase iron-sulfur subunit: glcF.
* Succinate <=> Succinyl-CoA. Succinyl-CoA + Acetate <=> Acetyl-CoA + Succinate (R10343, EC 2.8.3.18). Catalysed by succinyl-CoA:acetate CoA-transferase: BPSS0514.
* Fumarate + Acetoacetate <=> 4-Fumarylacetoacetate. Acetoacetate + Fumarate <=> 4-Fumarylacetoacetate + H2O (R01364, EC 3.7.1.2). Catalysed by fumarylacetoacetase: BPSL2738; fumarylacetoacetate (FAA) hydrolase: BPSL0390.
* (S)-Malate <=> Glyoxylate. (S)-Malate + CoA <=> Acetyl-CoA + H2O + Glyoxylate (R00472, EC 2.3.3.9). Catalysed by malate synthase: aceB (BPSL2192).
* Pyruvate <=> Phosphoenolpyruvate. ATP + Pyruvate <=> ADP + Phosphoenolpyruvate (R00200, EC 2.7.1.40). Catalysed by pyruvate kinase: pykA (BPSL0797), pyk (BPSS0128).
* Phosphoenolpyruvate <=> 3-Phosphonopyruvate (R00661, EC 5.4.2.9). Catalysed by phosphoenolpyruvate phosphomutase: BPSS0509, BPSS0610.
* 3-Phosphonopyruvate <=> Phosphonoacetaldehyde. 3-Phosphonopyruvate <=> Phosphonoacetaldehyde + CO2 (R04053, EC 4.1.1.82). Catalysed by phosphonopyruvate decarboxylase: BPSS0508, BPSS0609.
* Phosphonoacetaldehyde <=> Phosphonoacetate. Phosphonoacetaldehyde + NAD+ + H2O <=> Phosphonoacetate + NADH + H+ (R04251, EC 1.2.1.-). Catalysed by phosphonoacetaldehyde dehydrogenase: BPSS0349, BPSS0607.
* Phosphonoacetate <=> Acetate. Phosphonoacetate + H2O <=> Acetate + Orthophosphate (R00318, EC 3.11.1.2). Catalysed by phosphonoacetate hydrolase: BPSS0348.
* Pyruvate <=> Acetyl-CoA. Pyruvate + CoA + NAD+ <=> Acetyl-CoA + CO2 + NADH + H+ (R00209, EC 1.2.1.104). Catalysed by pyruvate dehydrogenase E1 component: pdhA (BPSL2301), aceE (BPSS1711); dihydrolipoyl dehydrogenase: odhL (BPSL1907), BPSL2299, lpdV (BPSS2270); pyruvate dehydrogenase E2 component (dihydrolipoyllysine-residue acetyltransferase): pdhB (BPSL2300).
* Pyruvate + Succinate semialdehyde <=> 2,4-Dihydroxyhept-2-enedioate. Succinate semialdehyde + Pyruvate <=> 2,4-Dihydroxyhept-2-enedioate (R01647, EC 4.1.2.52). Catalysed by 4-hydroxy-2-oxoheptanedioate aldolase: hpcH (BPSS0698).
* Succinate semialdehyde <=> Succinate. Succinate semialdehyde + NAD+ + H2O <=> Succinate + NADH + H+ (R00713, EC 1.2.1.16). Catalysed by succinate-semialdehyde dehydrogenase / glutarate-semialdehyde dehydrogenase: gabD.
* Succinate semialdehyde <=> Succinate. Succinate semialdehyde + NADP+ + H2O <=> Succinate + NADPH + H+ (R00714, EC 1.2.1.16, 1.2.1.79). Catalysed by succinate-semialdehyde dehydrogenase / glutarate-semialdehyde dehydrogenase: gabD.
* 4-Methylcatechol <=> 3-Methyl-cis,cis-hexadienedioate. 4-Methylcatechol + Oxygen <=> 3-Methyl-cis,cis-hexadienedioate (R05299, EC 1.13.11.1). Catalysed by catechol 1,2-dioxygenase: catA.
* 3-Methyl-cis,cis-hexadienedioate <=> 3-Methylmuconolactone (R09229, EC 5.5.1.1). Catalysed by muconate cycloisomerase: catB.
* Oxaloacetate <=> Phosphoenolpyruvate. GTP + Oxaloacetate <=> GDP + Phosphoenolpyruvate + CO2 (R00431, EC 4.1.1.32). Catalysed by phosphoenolpyruvate carboxykinase (GTP): pckG (BPSL1324).
* Oxaloacetate <=> Phosphoenolpyruvate. ITP + Oxaloacetate <=> IDP + Phosphoenolpyruvate + CO2 (R00726, EC 4.1.1.32). Catalysed by phosphoenolpyruvate carboxykinase (GTP): pckG.
* L-Glutamate <=> L-Glutamine. 2 L-Glutamate + NADP+ <=> L-Glutamine + 2-Oxoglutarate + NADPH + H+ (R00114, EC 1.4.1.13). Catalysed by glutamate synthase (NADPH) large chain: glt1; glutamate synthase (NADPH) small chain: glt2.
* L-Glutamate <=> 2-Oxoglutarate. L-Glutamate + NAD+ + H2O <=> 2-Oxoglutarate + Ammonia + NADH + H+ (R00243, EC 1.4.1.3). Catalysed by glutamate dehydrogenase (NAD(P)+): BPSL2925.
* 2-Oxoglutarate <=> Succinyl-CoA. 2-Oxoglutarate + CoA + NAD+ <=> Succinyl-CoA + CO2 + NADH + H+ (R08549, EC 1.2.1.105). Catalysed by 2-oxoglutarate dehydrogenase E1 component: sucA (BPSL1909); dihydrolipoyl dehydrogenase: odhL, BPSL2299, lpdV; 2-oxoglutarate dehydrogenase E2 component (dihydrolipoamide succinyltransferase): sucB (BPSL1908).
* 4-Aminobutanoate <=> Succinate semialdehyde. 4-Aminobutanoate + 2-Oxoglutarate <=> Succinate semialdehyde + L-Glutamate (R01648, EC 2.6.1.19). Catalysed by 4-aminobutyrate aminotransferase: gabT (BPSS0281).
* L-Glutamate <=> L-Glutamyl-tRNA(Glu). tRNA(Glu) + L-Glutamate + ATP <=> L-Glutamyl-tRNA(Glu) + Diphosphate + AMP (R05578, EC 6.1.1.17). Catalysed by glutamyl-tRNA synthetase: gltX (BPSL2197).
* L-Glutamyl-tRNA(Glu) <=> (S)-4-Amino-5-oxopentanoate. L-Glutamyl-tRNA(Glu) + NADPH + H+ <=> (S)-4-Amino-5-oxopentanoate + tRNA(Glu) + NADP+ (R04109, EC 1.2.1.70). Catalysed by glutamyl-tRNA reductase: hemA (BPSL3072).
* (S)-4-Amino-5-oxopentanoate <=> 5-Aminolevulinate. 5-Aminolevulinate <=> (S)-4-Amino-5-oxopentanoate (R02272, EC 5.4.3.8). Catalysed by glutamate-1-semialdehyde 2,1-aminomutase: hemL (BPSL2623), BPSS2171.
* 5-Aminolevulinate <=> Porphobilinogen. 2 5-Aminolevulinate <=> Porphobilinogen + 2 H2O (R00036, EC 4.2.1.24). Catalysed by porphobilinogen synthase: hemB (BPSL3183).
* Porphobilinogen <=> Hydroxymethylbilane. 4 Porphobilinogen + H2O <=> Hydroxymethylbilane + 4 Ammonia (R00084, EC 2.5.1.61). Catalysed by hydroxymethylbilane synthase: hemC (BPSL1015).
* Hydroxymethylbilane <=> Uroporphyrinogen III. Hydroxymethylbilane <=> Uroporphyrinogen III + H2O (R03165, EC 4.2.1.75). Catalysed by uroporphyrinogen III methyltransferase / synthase: BPSL1016.
* Uroporphyrinogen III <=> Precorrin 2. 2 S-Adenosyl-L-methionine + Uroporphyrinogen III <=> 2 S-Adenosyl-L-homocysteine + Precorrin 2 (R03194, EC 2.1.1.107). Catalysed by uroporphyrin-III C-methyltransferase: BPSL0961, BPSS1245; uroporphyrinogen III methyltransferase / synthase: BPSL1016.
* Isocitrate <=> Glyoxylate. Isocitrate <=> Succinate + Glyoxylate (R00479, EC 4.1.3.1). Catalysed by isocitrate/methylisocitrate lyase: aceA.
* 3-Phospho-D-glycerate <=> 3-Phosphonooxypyruvate. 3-Phospho-D-glycerate + NAD+ <=> 3-Phosphonooxypyruvate + NADH + H+ (R01513, EC 1.1.1.95). Catalysed by D-3-phosphoglycerate dehydrogenase / 2-oxoglutarate reductase: BPSL0116, serA (BPSL1250).
* Glycerone phosphate <=> Methylglyoxal. Glycerone phosphate <=> Methylglyoxal + Orthophosphate (R01016, EC 4.2.3.3). Catalysed by methylglyoxal synthase: mgsA (BPSL1168).
* D-Ribose 5-phosphate <=> 5-Phospho-alpha-D-ribose 1-diphosphate. ATP + D-Ribose 5-phosphate <=> AMP + 5-Phospho-alpha-D-ribose 1-diphosphate (R01049, EC 2.7.6.1). Catalysed by ribose-phosphate pyrophosphokinase: prs (BPSL0521).
* D-Lysine <=> 6-Amino-2-oxohexanoate. D-Lysine + 2-Oxo acid <=> 6-Amino-2-oxohexanoate + D-Amino acid (R02851, EC 2.6.1.21). Catalysed by D-alanine transaminase: BPSL0409.
* Delta1-Piperideine-2-carboxylate <=> L-Pipecolate. L-Pipecolate + NAD+ <=> Delta1-Piperideine-2-carboxylate + NADH + H+ (R02201, EC 1.5.1.1). Catalysed by 1-piperideine-2-carboxylate/1-pyrroline-2-carboxylate reductase [NAD(P)H]: BPSS0940.
* L-Serine <=> O-Acetyl-L-serine. L-Serine + Acetyl-CoA <=> O-Acetyl-L-serine + CoA (R00586, EC 2.3.1.30). Catalysed by serine O-acetyltransferase: BPSL2248, BPSS0038, BPSS1344.
* Hydrogen sulfide + O-Acetyl-L-serine <=> Acetate + L-Cysteine. O-Acetyl-L-serine + Hydrogen sulfide <=> L-Cysteine + Acetate (R00897, EC 2.5.1.47). Catalysed by cysteine synthase: BPSL1716.
* L-Serine <=> 5,10-Methylenetetrahydromethanopterin. L-Serine + 5,6,7,8-Tetrahydromethanopterin <=> 5,10-Methylenetetrahydromethanopterin + Glycine + H2O (R09099, EC 2.1.2.1). Catalysed by glycine hydroxymethyltransferase: glyA.
* 2-Phospho-D-glycerate <=> 3-Phospho-D-glycerate (R01518, EC 5.4.2.11). Catalysed by 2,3-bisphosphoglycerate-dependent phosphoglycerate mutase: gpmA (BPSL0443); 2,3-bisphosphoglycerate-dependent phosphoglycerate mutase: BPSL2902.
* alpha-D-Glucose 6-phosphate <=> beta-D-Fructose 6-phosphate (R02740, EC 5.3.1.9). Catalysed by glucose-6-phosphate isomerase: pgi.
* Toluate <=> cis-1,2-Dihydroxy-4-methylcyclohexa-3,5-diene-1-carboxylate. Toluate + Oxygen + NADPH + H+ <=> cis-1,2-Dihydroxy-4-methylcyclohexa-3,5-diene-1-carboxylate + NADP+ (R05291, EC 1.14.12.-). Catalysed by benzoate/toluate 1,2-dioxygenase subunit alpha: benA; benzoate/toluate 1,2-dioxygenase subunit beta: benB; benzoate/toluate 1,2-dioxygenase reductase component: benC.
* cis-1,2-Dihydroxy-4-methylcyclohexa-3,5-diene-1-carboxylate <=> 4-Methylcatechol. cis-1,2-Dihydroxy-4-methylcyclohexa-3,5-diene-1-carboxylate + NADP+ <=> 4-Methylcatechol + CO2 + NADPH + H+ (R05293, EC 1.3.1.67). Catalysed by dihydroxycyclohexadiene carboxylate dehydrogenase: benD.
* Homogentisate <=> 4-Maleylacetoacetate. Homogentisate + Oxygen <=> 4-Maleylacetoacetate (R02519, EC 1.13.11.5). Catalysed by homogentisate 1,2-dioxygenase: hmgA (BPSL2739).
* 4-Maleylacetoacetate <=> 4-Fumarylacetoacetate (R03181, EC 5.2.1.2). Catalysed by maleylacetoacetate isomerase: BPSL0513.
* 3-Fumarylpyruvate <=> Fumarate + Pyruvate. 3-Fumarylpyruvate + H2O <=> Fumarate + Pyruvate (R01085, EC 3.7.1.20). Catalysed by fumarylpyruvate hydrolase: BPSS1019.
* 4-Hydroxybenzoate <=> Phenol. 4-Hydroxybenzoate <=> Phenol + CO2 (R01238, EC 4.1.1.61). Catalysed by flavin prenyltransferase: BPSL3076.
* 3,4-Dihydroxybenzoate <=> 3-Carboxy-cis,cis-muconate. 3,4-Dihydroxybenzoate + Oxygen <=> 3-Carboxy-cis,cis-muconate (R01631, EC 1.13.11.3). Catalysed by protocatechuate 3,4-dioxygenase, alpha subunit: pcaG (BPSS1301); protocatechuate 3,4-dioxygenase, beta subunit: pcaH (BPSS1300).
* Formate <=> CO2. Formate + NAD+ <=> H+ + CO2 + NADH (R00519, EC 1.17.1.9). Catalysed by formate dehydrogenase major subunit: fdsA (BPSL2530), fdoG (BPSS1667); formate dehydrogenase iron-sulfur subunit: fdsB (BPSL2529), fdoH (BPSS1666); formate dehydrogenase subunit delta: fdsD (BPSL2531); formate dehydrogenase subunit gamma: fdsG (BPSL2528), fdoI (BPSS1665).
* 4-Hydroxybenzoate <=> 3,4-Dihydroxybenzoate. 4-Hydroxybenzoate + Oxygen + NADPH + H+ <=> 3,4-Dihydroxybenzoate + NADP+ + H2O (R01298, EC 1.14.13.2). Catalysed by p-hydroxybenzoate 3-monooxygenase: pobA (BPSS0042).
* Benzoate <=> (1R,6S)-1,6-Dihydroxycyclohexa-2,4-diene-1-carboxylate. Benzoate + NADPH + H+ + Oxygen <=> (1R,6S)-1,6-Dihydroxycyclohexa-2,4-diene-1-carboxylate + NADP+ (R05622, EC 1.14.12.10). Catalysed by benzoate/toluate 1,2-dioxygenase subunit alpha: benA; benzoate/toluate 1,2-dioxygenase subunit beta: benB; benzoate/toluate 1,2-dioxygenase reductase component: benC.
* Formaldehyde <=> Formate. Formaldehyde + NAD+ + H2O <=> Formate + NADH + H+ (R00604, EC 1.2.1.46). Catalysed by glutathione-independent formaldehyde dehydrogenase: fdhA (BPSS0545).
* S-(Hydroxymethyl)glutathione <=> S-Formylglutathione. S-(Hydroxymethyl)glutathione + NAD+ <=> S-Formylglutathione + NADH + H+ (R06983, EC 1.1.1.284). Catalysed by S-(hydroxymethyl)glutathione dehydrogenase / alcohol dehydrogenase: flhA (BPSL0820).
* S-Formylglutathione <=> Formate. S-Formylglutathione + H2O <=> Formate + Glutathione (R00527, EC 3.1.2.12). Catalysed by S-formylglutathione hydrolase: fghA (BPSL0821).
* 3-Hydroxybenzaldehyde <=> 3-Hydroxybenzoate. 3-Hydroxybenzaldehyde + NAD+ + H2O <=> 3-Hydroxybenzoate + NADH + H+ (R07667, EC 1.2.1.28). Catalysed by benzaldehyde dehydrogenase (NAD): BPSL0843.
* 4-Hydroxybenzaldehyde <=> 4-Hydroxybenzoate. 4-Hydroxybenzaldehyde + NAD+ + H2O <=> 4-Hydroxybenzoate + NADH + H+ (R01293, EC 1.2.1.28). Catalysed by benzaldehyde dehydrogenase (NAD): BPSL0843.
* D-Gluconic acid <=> 6-Phospho-D-gluconate. ATP + D-Gluconic acid <=> ADP + 6-Phospho-D-gluconate (R01737, EC 2.7.1.12). Catalysed by gluconokinase: BPSL2929.
* D-Gluconic acid <=> 2-Keto-D-gluconic acid. D-Gluconic acid + NADP+ <=> 2-Keto-D-gluconic acid + NADPH + H+ (R01739, EC 1.1.1.215). Catalysed by glyoxylate/hydroxypyruvate/2-ketogluconate reductase: tkrA, BPSL2459.
* L-Aspartate 4-semialdehyde <=> (2S,4S)-4-Hydroxy-2,3,4,5-tetrahydrodipicolinate. L-Aspartate 4-semialdehyde + Pyruvate <=> (2S,4S)-4-Hydroxy-2,3,4,5-tetrahydrodipicolinate + H2O (R10147, EC 4.3.3.7). Catalysed by 4-hydroxy-tetrahydrodipicolinate synthase: BPSL0346, BPSL0936, dapA (BPSL2258).
* 2-Oxohept-3-enedioate <=> 2,4-Dihydroxyhept-2-enedioate. 2-Oxohept-3-enedioate + H2O <=> 2,4-Dihydroxyhept-2-enedioate (R04132, EC 4.2.1.-). Catalysed by 2-oxo-hept-3-ene-1,7-dioate hydratase: hpcG (BPSS0697).
* 3-Hydroxypimeloyl-CoA <=> 3-Oxopimeloyl-CoA. 3-Hydroxypimeloyl-CoA + NAD+ <=> 3-Oxopimeloyl-CoA + NADH + H+ (R05305, EC 1.1.1.35). Catalysed by 3-hydroxyacyl-CoA dehydrogenase / enoyl-CoA hydratase / 3-hydroxybutyryl-CoA epimerase: BPSL0063; 3-hydroxyacyl-CoA dehydrogenase: BPSL0419, BPSL0649, BPSL1424.
* 3-Oxopimeloyl-CoA <=> Glutaryl-CoA. 3-Oxopimeloyl-CoA + CoA <=> Glutaryl-CoA + Acetyl-CoA (R05586, EC 2.3.1.16). Catalysed by acetyl-CoA acyltransferase: BPSL1426, BPSL0650.
* Xanthine <=> Urate. Xanthine + NAD+ + H2O <=> Urate + NADH + H+ (R02103, EC 1.17.1.4). Catalysed by xanthine dehydrogenase small subunit: xdhA (BPSL2728); xanthine dehydrogenase large subunit: xdhB (BPSL2727).
* 5-Hydroxyisourate <=> 5-Hydroxy-2-oxo-4-ureido-2,5-dihydro-1H-imidazole-5-carboxylate. 5-Hydroxyisourate + H2O <=> 5-Hydroxy-2-oxo-4-ureido-2,5-dihydro-1H-imidazole-5-carboxylate (R06601, EC 3.5.2.17). Catalysed by 5-hydroxyisourate hydrolase: BPSL2113.
* (S)-Allantoin <=> Allantoate. (S)-Allantoin + H2O <=> Allantoate (R02425, EC 3.5.2.5). Catalysed by allantoinase: BPSL1681; allantoinase: BPSL2118.
* Allantoate <=> (S)-Ureidoglycolate + Urea. Allantoate + H2O <=> (S)-Ureidoglycolate + Urea (R02422, EC 3.5.3.4). Catalysed by allantoicase: BPSL2116, BPSL2945.
* Urea <=> HCO3- + Ammonia. Urea + 2 H2O <=> HCO3- + 2 Ammonia (R13420, EC 3.5.1.5). Catalysed by urease subunit alpha: ureC (BPSL2659); urease subunit beta: ureB (BPSL2658); urease subunit gamma: ureA (BPSL2657).
* Ammonia <=> L-Glutamine. ATP + L-Glutamate + Ammonia <=> ADP + Orthophosphate + L-Glutamine (R00253, EC 6.3.1.2). Catalysed by glutamine synthetase: glnA (BPSL2318), BPSL2336, BPSS0469.
* (S)-Allantoin <=> (R)(-)-Allantoin (R03925, EC 5.1.99.3). Catalysed by allantoin racemase: BPSL2119.
* Acrylic acid <=> Acrylamide. Acrylic acid + Ammonia <=> Acrylamide + H2O (R05551, EC 3.5.1.4). Catalysed by amidase: BPSL1183, BPSL3287, BPSS0911, BPSS2307.
* Sulfite <=> Sulfate. Sulfite + Quinone + H2O <=> Sulfate + Hydroquinone (R11487, EC 1.8.5.6). Catalysed by sulfite dehydrogenase (quinone) subunit SoeA: BPSS2299; sulfite dehydrogenase (quinone) subunit SoeB: BPSS2300; sulfite dehydrogenase (quinone) subunit SoeC: BPSS2301.
* O-Succinyl-L-homoserine + Hydrogen sulfide <=> L-Homocysteine + Succinate (R01288, EC 2.5.1.-). Catalysed by O-succinylhomoserine sulfhydrylase: metZ (BPSS1691).
* Hydrogen sulfide <=> Polysulfide. n Hydrogen sulfide + n Quinone <=> Polysulfide + n Hydroquinone (R10152, EC 1.8.5.4). Catalysed by sulfide:quinone oxidoreductase: BPSL1560.
* 3-Oxoadipate <=> 3-Oxoadipyl-CoA. Succinyl-CoA + 3-Oxoadipate <=> Succinate + 3-Oxoadipyl-CoA (R02990, EC 2.8.3.6). Catalysed by 3-oxoadipate CoA-transferase, alpha subunit: pcaI (BPSS0043); 3-oxoadipate CoA-transferase, beta subunit: pcaJ (BPSS0044).
* Anthranilate <=> Anthraniloyl-CoA. ATP + Anthranilate + CoA <=> AMP + Diphosphate + Anthraniloyl-CoA (R00982, EC 6.2.1.32). Catalysed by 2-aminobenzoate-CoA ligase: BPSS0481.
* Thiosulfate <=> Sulfite. Thiosulfate + Cyanide ion <=> Sulfite + Thiocyanate (R01931, EC 2.8.1.1). Catalysed by thiosulfate/3-mercaptopyruvate sulfurtransferase: BPSS1766.
* Carbamoyl phosphate <=> Ammonia + CO2. ATP + Ammonia + HCO3- <=> ADP + Carbamoyl phosphate + H2O (R00150, EC 2.7.2.2). Catalysed by carbamate kinase: arcC (BPSL1745).
* D-Glucose 1-phosphate <=> UDP-glucose. UTP + D-Glucose 1-phosphate <=> Diphosphate + UDP-glucose (R00289, EC 2.7.7.9). Catalysed by UTP--glucose-1-phosphate uridylyltransferase: galU (BPSL1981), BPSL2769, gtaB (BPSS1682).
* UDP-glucose <=> UDP-glucuronate. UDP-glucose + H2O + 2 NAD+ <=> UDP-glucuronate + 2 NADH + 2 H+ (R00286, EC 1.1.1.22). Catalysed by UDPglucose 6-dehydrogenase: udg (BPSL2511), udg2 (BPSS1833).
* O-Phospho-L-serine <=> L-Serine. O-Phospho-L-serine + H2O <=> L-Serine + Orthophosphate (R00582, EC 3.1.3.3). Catalysed by phosphoserine phosphatase: BPSL1543.
* (R)-Lactate <=> Pyruvate. (R)-Lactate + NAD+ <=> Pyruvate + NADH + H+ (R00704, EC 1.1.1.28). Catalysed by D-lactate dehydrogenase: ldhA (BPSL2734).
* Ethanol <=> Acetaldehyde. Ethanol + NADP+ <=> Acetaldehyde + NADPH + H+ (R00746, EC 1.1.1.2). Catalysed by alcohol dehydrogenase (NADP+): adhC (BPSL0192).
* Ethanol <=> Acetaldehyde. Ethanol + NAD+ <=> Acetaldehyde + NADH + H+ (R00754, EC 1.1.1.1). Catalysed by S-(hydroxymethyl)glutathione dehydrogenase / alcohol dehydrogenase: flhA; alcohol dehydrogenase, propanol-preferring: BPSS1918, adhA (BPSS1944).
* D-Fructose 1-phosphate <=> Glycerone phosphate. D-Fructose 1-phosphate <=> Glycerone phosphate + D-Glyceraldehyde (R02568, EC 4.1.2.13). Catalysed by fructose-bisphosphate aldolase, class II: cbbA.
* D-Glucose 1-phosphate <=> alpha-D-Glucose. D-Glucose 1-phosphate + H2O <=> alpha-D-Glucose + Orthophosphate (R00947, EC 3.1.3.10). Catalysed by glucose-1-phosphatase: BPSS1413.
* alpha-D-Glucose <=> beta-D-Glucose (R01602, EC 5.1.3.3). Catalysed by aldose 1-epimerase: BPSL2964, BPSS2067.
* D-Glucono-1,5-lactone <=> D-Gluconic acid. D-Glucono-1,5-lactone + H2O <=> D-Gluconic acid (R01519, EC 3.1.1.17). Catalysed by gluconolactonase: BPSS0035.
* beta-D-Glucose <=> beta-D-Glucose 6-phosphate. ATP + beta-D-Glucose <=> ADP + beta-D-Glucose 6-phosphate (R01600, EC 2.7.1.2). Catalysed by glucokinase: glk (BPSL2614).
* alpha-D-Glucose <=> alpha-D-Glucose 6-phosphate. ATP + alpha-D-Glucose <=> ADP + alpha-D-Glucose 6-phosphate (R01786, EC 2.7.1.2). Catalysed by glucokinase: glk.
* D-Glucose 1-phosphate <=> alpha-D-Glucose 6-phosphate (R00959, EC 5.4.2.2). Catalysed by phosphomannomutase / phosphoglucomutase: pgm (BPSL2666).
* Butanal <=> Butanoyl-CoA. Butanal + CoA + NAD+ <=> Butanoyl-CoA + NADH + H+ (R01172, EC 1.2.1.10). Catalysed by acetaldehyde dehydrogenase: mhpF.
* Butanoyl-CoA <=> Crotonoyl-CoA. Butanoyl-CoA + NAD+ <=> Crotonoyl-CoA + NADH + H+ (R01171, EC 1.3.1.44). Catalysed by enoyl-[acyl-carrier protein] reductase / trans-2-enoyl-CoA reductase (NAD+): BPSL2019.
